# Carbon metabolism - Nocardia gipuzkoensis
KEGG pathway ngp01200
Organism: Nocardia gipuzkoensis (Prokaryotes > Bacteria > Actinomycetota > Nocardia)
Derived from the reference map by orthology, which does not show that the pathway is active here.
Only part of this genome's gene assignments is listed here.
Class: Pathway map

## Reductive pentose phosphate cycle (Calvin cycle) (module M00165, complete in this genome)
1) CO2 + D-Ribulose 1,5-bisphosphate => 3-Phospho-D-glycerate. D-Ribulose 1,5-bisphosphate + CO2 + H2O <=> 2 3-Phospho-D-glycerate (R00024, EC 4.1.1.39). Catalysed by ribulose-bisphosphate carboxylase large chain: LTT66_30290; ribulose-bisphosphate carboxylase small chain: LTT66_30295.
2) 3-Phospho-D-glycerate <=> 3-Phospho-D-glyceroyl phosphate. ATP + 3-Phospho-D-glycerate <=> ADP + 3-Phospho-D-glyceroyl phosphate (R01512, EC 2.7.2.3). Catalysed by phosphoglycerate kinase: LTT66_25885.
3) 3-Phospho-D-glyceroyl phosphate <=> D-Glyceraldehyde 3-phosphate. D-Glyceraldehyde 3-phosphate + Orthophosphate + NAD+ <=> 3-Phospho-D-glyceroyl phosphate + NADH + H+ (R01061, EC 1.2.1.12). Catalysed by glyceraldehyde 3-phosphate dehydrogenase (phosphorylating): gap (LTT66_25880), LTT66_30595.
4) D-Glyceraldehyde 3-phosphate <=> Glycerone phosphate (R01015, EC 5.3.1.1). Catalysed by triosephosphate isomerase (TIM): tpiA (LTT66_25890).
5) D-Glyceraldehyde 3-phosphate + Glycerone phosphate <=> D-Fructose 1,6-bisphosphate. D-Fructose 1,6-bisphosphate <=> Glycerone phosphate + D-Glyceraldehyde 3-phosphate (R01068, EC 4.1.2.13). Catalysed by fructose-bisphosphate aldolase, class II: LTT66_09295, fbaA (LTT66_10100).
6) D-Fructose 1,6-bisphosphate => D-Fructose 6-phosphate. D-Fructose 1,6-bisphosphate + H2O <=> D-Fructose 6-phosphate + Orthophosphate (R00762, EC 3.1.3.11). Catalysed by fructose-1,6-bisphosphatase I / sedoheptulose-1,7-bisphosphatase: LTT66_30305; fructose-1,6-bisphosphatase II: glpX (LTT66_18695).
7) D-Fructose 6-phosphate + D-Glyceraldehyde 3-phosphate <=> D-Erythrose 4-phosphate + D-Xylulose 5-phosphate (R01067, EC 2.2.1.1). Catalysed by transketolase: tkt (LTT66_25975).
8) D-Erythrose 4-phosphate + Glycerone phosphate => Sedoheptulose 1,7-bisphosphate. Sedoheptulose 1,7-bisphosphate <=> Glycerone phosphate + D-Erythrose 4-phosphate (R01829, EC 4.1.2.13). Catalysed by fructose-bisphosphate aldolase, class II: LTT66_09295, fbaA.
9) From the product of step 7: D-Erythrose 4-phosphate + D-Fructose 6-phosphate <=> Sedoheptulose 7-phosphate + D-Glyceraldehyde 3-phosphate. Sedoheptulose 7-phosphate + D-Glyceraldehyde 3-phosphate <=> D-Erythrose 4-phosphate + D-Fructose 6-phosphate (R08575, EC 2.2.1.2). Catalysed by transaldolase: tal (LTT66_25970).
10) From the product of step 8: Sedoheptulose 1,7-bisphosphate => Sedoheptulose 7-phosphate. Sedoheptulose 1,7-bisphosphate + H2O <=> Sedoheptulose 7-phosphate + Orthophosphate (R01845, EC 3.1.3.11, 3.1.3.37). Catalysed by fructose-1,6-bisphosphatase I / sedoheptulose-1,7-bisphosphatase: LTT66_30305.
11) Sedoheptulose 7-phosphate + D-Glyceraldehyde 3-phosphate <=> D-Ribose 5-phosphate + D-Xylulose 5-phosphate (R01641, EC 2.2.1.1). Catalysed by transketolase: tkt.
12) D-Ribose 5-phosphate <=> D-Ribulose 5-phosphate (R01056, EC 5.3.1.6). Catalysed by ribose 5-phosphate isomerase B: LTT66_04915, LTT66_09960.
13) From the product of step 11: D-Xylulose 5-phosphate <=> D-Ribulose 5-phosphate. D-Ribulose 5-phosphate <=> D-Xylulose 5-phosphate (R01529, EC 5.1.3.1). Catalysed by ribulose-phosphate 3-epimerase: rpe (LTT66_25810).
14) D-Ribulose 5-phosphate => D-Ribulose 1,5-bisphosphate. ATP + D-Ribulose 5-phosphate <=> ADP + D-Ribulose 1,5-bisphosphate (R01523, EC 2.7.1.19). Catalysed by phosphoribulokinase: LTT66_30310.

## Pentose phosphate pathway (Pentose phosphate cycle) (module M00004, complete in this genome)
1) beta-D-Glucose 6-phosphate => D-Glucono-1,5-lactone 6-phosphate. beta-D-Glucose 6-phosphate + NADP+ <=> D-Glucono-1,5-lactone 6-phosphate + NADPH + H+ (R02736, EC 1.1.1.363, 1.1.1.49). Catalysed by glucose-6-phosphate 1-dehydrogenase: zwf (LTT66_25965). Alternatively: beta-D-Glucose 6-phosphate + NAD+ <=> D-Glucono-1,5-lactone 6-phosphate + NADH + H+ (R10907, EC 1.1.1.363). Catalysed by glucose-6-phosphate 1-dehydrogenase: zwf.
2) D-Glucono-1,5-lactone 6-phosphate => 6-Phospho-D-gluconate. D-Glucono-1,5-lactone 6-phosphate + H2O <=> 6-Phospho-D-gluconate (R02035, EC 3.1.1.31). Catalysed by 6-phosphogluconolactonase: pgl (LTT66_25955).
3) 6-Phospho-D-gluconate => D-Ribulose 5-phosphate. 6-Phospho-D-gluconate + NADP+ <=> D-Ribulose 5-phosphate + CO2 + NADPH + H+ (R01528, EC 1.1.1.44). Catalysed by 6-phosphogluconate dehydrogenase: gnd (LTT66_10585), gndA (LTT66_28515). Alternatively: 6-Phospho-D-gluconate + NAD+ <=> D-Ribulose 5-phosphate + CO2 + NADH + H+ (R10221, EC 1.1.1.343). Catalysed by 6-phosphogluconate dehydrogenase: gnd, gndA.
4) D-Ribulose 5-phosphate <=> D-Xylulose 5-phosphate. Reaction R01529 (rpe), as in step 13 of module M00165.
5) From the product of step 3: D-Ribulose 5-phosphate <=> D-Ribose 5-phosphate. Reaction R01056 (LTT66_04915, LTT66_09960), as in step 12 of module M00165.
6) D-Ribose 5-phosphate + D-Xylulose 5-phosphate <=> Sedoheptulose 7-phosphate + D-Glyceraldehyde 3-phosphate. Reaction R01641 (tkt), as in step 11 of module M00165.
7) Sedoheptulose 7-phosphate + D-Glyceraldehyde 3-phosphate <=> D-Erythrose 4-phosphate + D-Fructose 6-phosphate. Reaction R08575 (tal), as in step 9 of module M00165.
8) D-Erythrose 4-phosphate + D-Xylulose 5-phosphate <=> D-Fructose 6-phosphate + D-Glyceraldehyde 3-phosphate. Reaction R01067 (tkt), as in step 7 of module M00165.
9) D-Fructose 6-phosphate <=> alpha-D-Glucose 6-phosphate. alpha-D-Glucose 6-phosphate <=> D-Fructose 6-phosphate (R13199, EC 5.3.1.9). Catalysed by glucose-6-phosphate isomerase: pgi (LTT66_17220).
10) alpha-D-Glucose 6-phosphate <=> beta-D-Glucose 6-phosphate (R02739, EC 5.3.1.9). Catalysed by glucose-6-phosphate isomerase: pgi.

## Glycolysis (Embden-Meyerhof pathway), glucose => pyruvate (module M00001, complete in this genome)
1) alpha-D-Glucose => alpha-D-Glucose 6-phosphate. ATP + alpha-D-Glucose <=> ADP + alpha-D-Glucose 6-phosphate (R01786, EC 2.7.1.2). Catalysed by glucokinase: LTT66_02670, LTT66_04880, LTT66_08905, LTT66_09280. Alternatively: Polyphosphate + alpha-D-Glucose <=> Polyphosphate + alpha-D-Glucose 6-phosphate (R02189, EC 2.7.1.63). Catalysed by polyphosphate glucokinase: LTT66_24720.
2) alpha-D-Glucose 6-phosphate <=> D-Fructose 6-phosphate. Reaction R13199 (pgi), as in step 9 of module M00004.
3) D-Fructose 6-phosphate => D-Fructose 1,6-bisphosphate. ATP + D-Fructose 6-phosphate <=> ADP + D-Fructose 1,6-bisphosphate (R00756, EC 2.7.1.11). Catalysed by 6-phosphofructokinase 2: LTT66_32370; ATP-dependent phosphofructokinase / diphosphate-dependent phosphofructokinase: LTT66_22590.
4) D-Fructose 1,6-bisphosphate <=> Glycerone phosphate + D-Glyceraldehyde 3-phosphate. Reaction R01068 (LTT66_09295, fbaA), as in step 5 of module M00165.
5) Glycerone phosphate <=> D-Glyceraldehyde 3-phosphate. Reaction R01015 (tpiA), as in step 4 of module M00165.
6) D-Glyceraldehyde 3-phosphate <=> 3-Phospho-D-glyceroyl phosphate. Reaction R01061 (gap, LTT66_30595), as in step 3 of module M00165.
7) 3-Phospho-D-glyceroyl phosphate <=> 3-Phospho-D-glycerate. Reaction R01512 (LTT66_25885), as in step 2 of module M00165.
8) 3-Phospho-D-glycerate <=> 2-Phospho-D-glycerate. 2-Phospho-D-glycerate <=> 3-Phospho-D-glycerate (R01518, EC 5.4.2.11). Catalysed by 2,3-bisphosphoglycerate-dependent phosphoglycerate mutase: LTT66_08900, LTT66_30095.
9) 2-Phospho-D-glycerate <=> Phosphoenolpyruvate. 2-Phospho-D-glycerate <=> Phosphoenolpyruvate + H2O (R00658, EC 4.2.1.11). Catalysed by enolase 1/2/3: eno (LTT66_17855).
10) Phosphoenolpyruvate => Pyruvate. ATP + Pyruvate <=> ADP + Phosphoenolpyruvate (R00200, EC 2.7.1.40). Catalysed by pyruvate kinase: pyk (LTT66_01805).

## Citrate cycle (TCA cycle, Krebs cycle) (module M00009, complete in this genome)
1) Acetyl-CoA + Oxaloacetate <=> Citrate. Citrate + CoA <=> Acetyl-CoA + H2O + Oxaloacetate (R00351, EC 2.3.3.1, 2.3.3.5). Catalysed by citrate synthase: LTT66_16580, LTT66_16595; 2-methylcitrate synthase: LTT66_23005.
2) Citrate => Isocitrate. Citrate <=> cis-Aconitate + H2O (R01325, EC 4.2.1.3). Catalysed by aconitate hydratase A / 2-methylisocitrate dehydratase: acnA (LTT66_26235). Then: Isocitrate <=> cis-Aconitate + H2O (R01900, EC 4.2.1.3). Catalysed by aconitate hydratase A / 2-methylisocitrate dehydratase: acnA. Alternatively: Citrate <=> Isocitrate (R01324, EC 4.2.1.3). Catalysed by aconitate hydratase A / 2-methylisocitrate dehydratase: acnA.
3) Isocitrate => 2-Oxoglutarate. Isocitrate + NADP+ <=> Oxalosuccinate + NADPH + H+ (R01899, EC 1.1.1.42). Catalysed by isocitrate dehydrogenase: LTT66_06920. Then: Oxalosuccinate <=> 2-Oxoglutarate + CO2 (R00268, EC 1.1.1.42). Catalysed by isocitrate dehydrogenase: LTT66_06920. Alternatively: Isocitrate + NADP+ <=> 2-Oxoglutarate + CO2 + NADPH + H+ (R00267, EC 1.1.1.42). Catalysed by isocitrate dehydrogenase: LTT66_06920.
4) 2-Oxoglutarate + Enzyme N6-(lipoyl)lysine => [Dihydrolipoyllysine-residue succinyltransferase] S-succinyldihydrolipoyllysine. 2-Oxoglutarate + Thiamin diphosphate <=> 3-Carboxy-1-hydroxypropyl-ThPP + CO2 (R00621, EC 1.2.4.2). Catalysed by multifunctional 2-oxoglutarate metabolism enzyme: LTT66_19410. Then: 3-Carboxy-1-hydroxypropyl-ThPP + Enzyme N6-(lipoyl)lysine <=> [Dihydrolipoyllysine-residue succinyltransferase] S-succinyldihydrolipoyllysine + Thiamin diphosphate (R03316, EC 1.2.4.2). Catalysed by multifunctional 2-oxoglutarate metabolism enzyme: LTT66_19410. Alternatively: 2-Oxoglutarate + Enzyme N6-(lipoyl)lysine <=> [Dihydrolipoyllysine-residue succinyltransferase] S-succinyldihydrolipoyllysine + CO2 (R01700, EC 1.2.4.2). Catalysed by multifunctional 2-oxoglutarate metabolism enzyme: LTT66_19410.
5) [Dihydrolipoyllysine-residue succinyltransferase] S-succinyldihydrolipoyllysine => Succinyl-CoA + Enzyme N6-(dihydrolipoyl)lysine. Succinyl-CoA + Enzyme N6-(dihydrolipoyl)lysine <=> CoA + [Dihydrolipoyllysine-residue succinyltransferase] S-succinyldihydrolipoyllysine (R02570, EC 2.3.1.61). Catalysed by multifunctional 2-oxoglutarate metabolism enzyme: LTT66_19410.
6) Enzyme N6-(dihydrolipoyl)lysine => Enzyme N6-(lipoyl)lysine. Enzyme N6-(dihydrolipoyl)lysine + NAD+ <=> Enzyme N6-(lipoyl)lysine + NADH + H+ (R07618, EC 1.8.1.4). Catalysed by dihydrolipoyl dehydrogenase: lpdA (LTT66_09445).
* Alternative to steps 4-5: 2-Oxoglutarate <=> Succinyl-CoA. 2 Reduced ferredoxin + Succinyl-CoA + CO2 + 2 H+ <=> 2 Oxidized ferredoxin + 2-Oxoglutarate + CoA (R01197, EC 1.2.7.11, 1.2.7.3). Catalysed by 2-oxoglutarate/2-oxoacid ferredoxin oxidoreductase subunit alpha: LTT66_25325; 2-oxoglutarate/2-oxoacid ferredoxin oxidoreductase subunit beta: LTT66_25320.
7) Succinyl-CoA <=> Succinate. ATP + Succinate + CoA <=> ADP + Orthophosphate + Succinyl-CoA (R00405, EC 6.2.1.5). Catalysed by succinyl-CoA synthetase alpha subunit: sucD (LTT66_17290); succinyl-CoA synthetase beta subunit: sucC (LTT66_17285).
8) Succinate <=> Fumarate. Quinone + Succinate <=> Hydroquinone + Fumarate (R02164, EC 1.3.5.1). Catalysed by succinate dehydrogenase flavoprotein subunit: sdhA (LTT66_06740), LTT66_11450; succinate dehydrogenase iron-sulfur subunit: LTT66_06745, LTT66_11455; succinate dehydrogenase cytochrome b subunit: sdhC (LTT66_06730).
9) Fumarate <=> (S)-Malate. (S)-Malate <=> Fumarate + H2O (R01082, EC 4.2.1.2). Catalysed by fumarate hydratase, class I: LTT66_26885; fumarate hydratase, class II: LTT66_18690.
10) (S)-Malate => Oxaloacetate. (S)-Malate + NAD+ <=> Oxaloacetate + NADH + H+ (R00342, EC 1.1.1.37). Catalysed by malate dehydrogenase: LTT66_25315. Alternatively: (S)-Malate + Quinone <=> Oxaloacetate + Hydroquinone (R00361, EC 1.1.5.4). Catalysed by malate dehydrogenase (quinone): mqo (LTT66_23685).

## Methylcitrate cycle (module M00982, complete in this genome)
1) Oxaloacetate + Propanoyl-CoA <=> 2-Methylcitrate. 2-Methylcitrate + CoA <=> Propanoyl-CoA + Oxaloacetate + H2O (R00931, EC 2.3.3.5). Catalysed by 2-methylcitrate synthase: LTT66_23005.
2) 2-Methylcitrate => 2-Methyl-trans-aconitate. Reaction R11263.
3) 2-Methyl-trans-aconitate => (Z)-But-2-ene-1,2,3-tricarboxylate. Reaction R11264.
* Alternative to steps 2-3: 2-Methylcitrate => (Z)-But-2-ene-1,2,3-tricarboxylate. 2-Methylcitrate <=> (Z)-But-2-ene-1,2,3-tricarboxylate + H2O (R04424, EC 4.2.1.79). Catalysed by 2-methylcitrate dehydratase: LTT66_22990.
4) (Z)-But-2-ene-1,2,3-tricarboxylate <=> (2S,3R)-3-Hydroxybutane-1,2,3-tricarboxylate. (2S,3R)-3-Hydroxybutane-1,2,3-tricarboxylate <=> (Z)-But-2-ene-1,2,3-tricarboxylate + H2O (R04425, EC 4.2.1.99). Catalysed by aconitate hydratase A / 2-methylisocitrate dehydratase: acnA.
5) (2S,3R)-3-Hydroxybutane-1,2,3-tricarboxylate <=> Succinate. (2S,3R)-3-Hydroxybutane-1,2,3-tricarboxylate <=> Pyruvate + Succinate (R00409, EC 4.1.3.30). Catalysed by isocitrate/methylisocitrate lyase: aceA (LTT66_09155); methylisocitrate lyase: prpB (LTT66_23000).
6) Succinate <=> Fumarate. Reaction R02164 (sdhA, LTT66_11450, LTT66_06745, LTT66_11455, sdhC), as in step 8 of module M00009.
7) Fumarate <=> (S)-Malate. Reaction R01082 (LTT66_26885, LTT66_18690), as in step 9 of module M00009.
8) (S)-Malate => Oxaloacetate. Reaction R00342 (LTT66_25315), as in step 10 of module M00009. Alternatively: Reaction R00361 (mqo), as in step 10 of module M00009.

## Glyoxylate cycle (module M00012, complete in this genome)
1) Acetyl-CoA + Oxaloacetate <=> Citrate. Reaction R00351 (LTT66_16580, LTT66_16595, LTT66_23005), as in step 1 of module M00009.
2) Citrate => cis-Aconitate. Reaction R01325 (acnA), as in step 2 of module M00009.
3) cis-Aconitate => Isocitrate. Reaction R01900 (acnA), as in step 2 of module M00009.
4) Isocitrate => Glyoxylate. Isocitrate <=> Succinate + Glyoxylate (R00479, EC 4.1.3.1). Catalysed by isocitrate/methylisocitrate lyase: aceA.
5) Acetyl-CoA + Glyoxylate <=> (S)-Malate. (S)-Malate + CoA <=> Acetyl-CoA + H2O + Glyoxylate (R00472, EC 2.3.3.9). Catalysed by malate synthase: LTT66_35935.
6) (S)-Malate <=> Oxaloacetate. Reaction R00342 (LTT66_25315), as in step 10 of module M00009.

## Glycine cleavage system (module M00621, complete in this genome)
1) Glycine + Lipoylprotein <=> [Protein]-S8-aminomethyldihydrolipoyllysine + CO2 (R03425, EC 1.4.4.2). Catalysed by glycine cleavage system P protein (glycine dehydrogenase): gcvP (LTT66_35990).
2) [Protein]-S8-aminomethyldihydrolipoyllysine + Tetrahydrofolate <=> Dihydrolipoylprotein + 5,10-Methylenetetrahydrofolate + Ammonia (R04125, EC 2.1.2.10). Catalysed by glycine cleavage system T protein (aminomethyltransferase): gcvT (LTT66_02860).
3) Dihydrolipoylprotein => Lipoylprotein. Dihydrolipoylprotein + NAD+ <=> Lipoylprotein + NADH + H+ (R03815, EC 1.8.1.4). Catalysed by dihydrolipoyl dehydrogenase: lpdA.
4) From the substrate of step 2: Glycine + Tetrahydrofolate => Ammonia + 5,10-Methylenetetrahydrofolate. Glycine + Tetrahydrofolate + NAD+ <=> 5,10-Methylenetetrahydrofolate + Ammonia + CO2 + NADH + H+ (R01221, EC 1.4.1.27). Catalysed by glycine cleavage system P protein (glycine dehydrogenase): gcvP; dihydrolipoyl dehydrogenase: lpdA; glycine cleavage system T protein (aminomethyltransferase): gcvT; glycine cleavage system H protein: gcvH (LTT66_36020).

## Serine biosynthesis, glycerate-3P => serine (module M00020, complete in this genome)
1) 3-Phospho-D-glycerate => 3-Phosphonooxypyruvate. 3-Phospho-D-glycerate + NAD+ <=> 3-Phosphonooxypyruvate + NADH + H+ (R01513, EC 1.1.1.95). Catalysed by D-3-phosphoglycerate dehydrogenase / 2-oxoglutarate reductase: serA (LTT66_12530), serA (LTT66_22845).
2) 3-Phosphonooxypyruvate => O-Phospho-L-serine. O-Phospho-L-serine + 2-Oxoglutarate <=> 3-Phosphonooxypyruvate + L-Glutamate (R04173, EC 2.6.1.52). Catalysed by phosphoserine aminotransferase: serC (LTT66_16565).
3) O-Phospho-L-serine => L-Serine. O-Phospho-L-serine + H2O <=> L-Serine + Orthophosphate (R00582, EC 3.1.3.3). Catalysed by phosphoserine phosphatase: serB (LTT66_22265).

## Propanoyl-CoA metabolism, propanoyl-CoA => succinyl-CoA (module M00741, complete in this genome)
1) Propanoyl-CoA => (S)-Methylmalonyl-CoA. ATP + Propanoyl-CoA + HCO3- <=> ADP + Orthophosphate + (S)-Methylmalonyl-CoA (R01859, EC 6.4.1.3). Catalysed by acetyl-CoA/propionyl-CoA/long-chain acyl-CoA carboxylase, biotin carboxylase, biotin carboxyl carrier protein: LTT66_06515; acetyl-CoA/propionyl-CoA carboxylase carboxyl transferase subunit: LTT66_03325; propionyl-CoA/long-chain acyl-CoA carboxylase carboxyl transferase subunit: LTT66_06490.
2) (S)-Methylmalonyl-CoA => (R)-Methylmalonyl-CoA. (R)-Methylmalonyl-CoA <=> (S)-Methylmalonyl-CoA (R02765, EC 5.1.99.1). Catalysed by methylmalonyl-CoA/ethylmalonyl-CoA epimerase: mce (LTT66_05995).
3) (R)-Methylmalonyl-CoA <=> Succinyl-CoA (R00833, EC 5.4.99.2). Catalysed by methylmalonyl-CoA mutase: scpA (LTT66_35685), LTT66_35690; methylmalonyl-CoA mutase, N-terminal domain: LTT66_34430; methylmalonyl-CoA mutase, C-terminal domain: LTT66_34425.

## Phosphate acetyltransferase-acetate kinase pathway, acetyl-CoA => acetate (module M00579, complete in this genome)
1) Acetyl-CoA <=> Acetyl phosphate. Acetyl-CoA + Orthophosphate <=> CoA + Acetyl phosphate (R00230, EC 2.3.1.8). Catalysed by phosphate acetyltransferase: pta (LTT66_09930).
2) Acetyl phosphate <=> Acetate. ATP + Acetate <=> ADP + Acetyl phosphate (R00315, EC 2.7.2.1). Catalysed by acetate kinase: LTT66_09925.

## Reductive citrate cycle (Arnon-Buchanan cycle) (module M00173, partly present)
1) Acetyl-CoA <=> Pyruvate. 2 Reduced ferredoxin + Acetyl-CoA + CO2 + 2 H+ <=> 2 Oxidized ferredoxin + Pyruvate + CoA (R01196, EC 1.2.7.11). Catalysed by 2-oxoglutarate/2-oxoacid ferredoxin oxidoreductase subunit alpha: LTT66_25325; 2-oxoglutarate/2-oxoacid ferredoxin oxidoreductase subunit beta: LTT66_25320.
2) Pyruvate => Phosphoenolpyruvate. ATP + Pyruvate + H2O <=> AMP + Phosphoenolpyruvate + Orthophosphate (R00199, EC 2.7.9.2). Catalysed by pyruvate, water dikinase: LTT66_30655, ppsA (LTT66_32075). Alternatively: ATP + Pyruvate + Orthophosphate <=> AMP + Phosphoenolpyruvate + Diphosphate (R00206, EC 2.7.9.1). Catalysed by pyruvate, orthophosphate dikinase: LTT66_28690.
3) Phosphoenolpyruvate => Oxaloacetate. Orthophosphate + Oxaloacetate <=> H2O + Phosphoenolpyruvate + CO2 (R00345, EC 4.1.1.31). Catalysed by phosphoenolpyruvate carboxylase: ppc (LTT66_01465).
* Alternative to steps 2-3: Pyruvate => Oxaloacetate. ATP + Pyruvate + HCO3- <=> ADP + Orthophosphate + Oxaloacetate (R00344, EC 6.4.1.1). Catalysed by pyruvate carboxylase: LTT66_23020.
4) Oxaloacetate <=> (S)-Malate. Reaction R00342 (LTT66_25315), as in step 10 of module M00009.
5) (S)-Malate <=> Fumarate. Reaction R01082 (LTT66_26885, LTT66_18690), as in step 9 of module M00009.
6) Fumarate <=> Succinate. Reaction R02164 (sdhA, LTT66_11450, LTT66_06745, LTT66_11455, sdhC), as in step 8 of module M00009.
7) Succinate <=> Succinyl-CoA. Reaction R00405 (sucD, sucC), as in step 7 of module M00009.
8) Succinyl-CoA <=> 2-Oxoglutarate. Reaction R01197 (LTT66_25325, LTT66_25320), as in the alternative to steps 4-5 of module M00009.
9) 2-Oxoglutarate <=> Isocitrate. Reaction R00267 (LTT66_06920), as in step 3 of module M00009.
10) Isocitrate => cis-Aconitate. Reaction R01900 (acnA), as in step 2 of module M00009.
11) cis-Aconitate => Citrate. Reaction R01325 (acnA), as in step 2 of module M00009.
12) Citrate => (3S)-Citryl-CoA. Reaction R01322.
13) (3S)-Citryl-CoA => Oxaloacetate + Acetyl-CoA. Reaction R00354.

## Further reactions
* Acetyl-CoA => Malonyl-CoA. ATP + Acetyl-CoA + HCO3- <=> ADP + Orthophosphate + Malonyl-CoA (R00742, EC 6.4.1.2). Catalysed by acetyl-CoA carboxylase, biotin carboxylase subunit: LTT66_00085, LTT66_26685; acetyl-CoA carboxylase biotin carboxyl carrier protein: LTT66_00090, LTT66_26625; acetyl-CoA/propionyl-CoA/long-chain acyl-CoA carboxylase, biotin carboxylase, biotin carboxyl carrier protein: LTT66_06515; acetyl-CoA/propionyl-CoA carboxylase carboxyl transferase subunit: LTT66_03325.
* 3-Hydroxypropionyl-CoA => Propenoyl-CoA. 3-Hydroxypropionyl-CoA <=> Propenoyl-CoA + H2O (R03045, EC 4.2.1.17). Catalysed by 3-hydroxyacyl-CoA dehydrogenase / enoyl-CoA hydratase / 3-hydroxybutyryl-CoA epimerase: LTT66_14130.
* Crotonoyl-CoA <=> (S)-3-Hydroxybutanoyl-CoA. (S)-3-Hydroxybutanoyl-CoA <=> Crotonoyl-CoA + H2O (R03026, EC 4.2.1.17). Catalysed by 3-hydroxyacyl-CoA dehydrogenase / enoyl-CoA hydratase / 3-hydroxybutyryl-CoA epimerase: LTT66_14130.
* (S)-3-Hydroxybutanoyl-CoA <=> Acetoacetyl-CoA. (S)-3-Hydroxybutanoyl-CoA + NAD+ <=> Acetoacetyl-CoA + NADH + H+ (R01975, EC 1.1.1.35). Catalysed by 3-hydroxyacyl-CoA dehydrogenase / enoyl-CoA hydratase / 3-hydroxybutyryl-CoA epimerase: LTT66_14130.
* Acetoacetyl-CoA <=> Acetyl-CoA. 2 Acetyl-CoA <=> CoA + Acetoacetyl-CoA (R00238, EC 2.3.1.16, 2.3.1.9). Catalysed by acetyl-CoA C-acetyltransferase: LTT66_05990, LTT66_10535, LTT66_10590, LTT66_14125, LTT66_15540, LTT66_15680, LTT66_15700, LTT66_18495, LTT66_27850, LTT66_34350, LTT66_35190.
* (2S)-Ethylmalonyl-CoA <=> (2R)-Ethylmalonyl-CoA (R09979, EC 5.1.99.1). Catalysed by methylmalonyl-CoA/ethylmalonyl-CoA epimerase: mce.
* D-Ribulose 1,5-bisphosphate => 2-Phosphoglycolate + 3-Phospho-D-glycerate. D-Ribulose 1,5-bisphosphate + Oxygen <=> 3-Phospho-D-glycerate + 2-Phosphoglycolate (R03140, EC 4.1.1.39). Catalysed by ribulose-bisphosphate carboxylase large chain: LTT66_30290; ribulose-bisphosphate carboxylase small chain: LTT66_30295.
* Hydrogen peroxide => Oxygen. 2 Hydrogen peroxide <=> Oxygen + 2 H2O (R00009, EC 1.11.1.6). Catalysed by catalase: LTT66_10470, LTT66_14345, LTT66_28050.
* Glycine => L-Serine. 5,10-Methylenetetrahydrofolate + Glycine + H2O <=> Tetrahydrofolate + L-Serine (R00945, EC 2.1.2.1). Catalysed by glycine hydroxymethyltransferase: LTT66_18620, LTT66_21650.
* (S)-Malate <=> Pyruvate. (S)-Malate + NAD+ <=> Pyruvate + CO2 + NADH + H+ (R00214, EC 1.1.1.38). Catalysed by malate dehydrogenase (oxaloacetate-decarboxylating): LTT66_19280.
* Acetate => Acetyl-CoA. ATP + Acetate + CoA <=> AMP + Diphosphate + Acetyl-CoA (R00235, EC 6.2.1.1). Catalysed by acetyl-CoA synthetase: acs (LTT66_02270), acs (LTT66_14505), LTT66_23265, acsA (LTT66_32255).
* 10-Formyltetrahydrofolate => 5,10-Methenyltetrahydrofolate. 5,10-Methenyltetrahydrofolate + H2O <=> 10-Formyltetrahydrofolate + H+ (R01655, EC 3.5.4.9). Catalysed by methylenetetrahydrofolate dehydrogenase (NADP+) / methenyltetrahydrofolate cyclohydrolase: LTT66_26540; methenyltetrahydrofolate cyclohydrolase: LTT66_26575.
* 5,10-Methenyltetrahydrofolate => 5,10-Methylenetetrahydrofolate. 5,10-Methylenetetrahydrofolate + NADP+ <=> 5,10-Methenyltetrahydrofolate + NADPH (R01220, EC 1.5.1.5). Catalysed by methylenetetrahydrofolate dehydrogenase (NADP+) / methenyltetrahydrofolate cyclohydrolase: LTT66_26540.
* 5,10-Methylenetetrahydrofolate => 5-Methyltetrahydrofolate. 5-Methyltetrahydrofolate + NAD+ <=> 5,10-Methylenetetrahydrofolate + NADH + H+ (R07168, EC 1.5.1.54). Catalysed by methylenetetrahydrofolate reductase (NADH): LTT66_02545.
* Propanoyl-CoA => Propenoyl-CoA. Propanoyl-CoA + Oxygen <=> Propenoyl-CoA + Hydrogen peroxide (R12356, EC 1.3.3.6). Catalysed by acyl-CoA oxidase: LTT66_36045.
* 3-Oxopropanoate => Acetyl-CoA. 3-Oxopropanoate + CoA + NAD+ <=> Acetyl-CoA + CO2 + NADH + H+ (R00705, EC 1.2.1.18, 1.2.1.27). Catalysed by malonate-semialdehyde dehydrogenase (acetylating) / methylmalonate-semialdehyde dehydrogenase: LTT66_06265, LTT66_23755.
* 3-Oxopropanoate => Acetyl-CoA. 3-Oxopropanoate + CoA + NADP+ <=> Acetyl-CoA + CO2 + NADPH + H+ (R00706, EC 1.2.1.18). Catalysed by malonate-semialdehyde dehydrogenase (acetylating) / methylmalonate-semialdehyde dehydrogenase: LTT66_06265, LTT66_23755.
* D-Ribose 5-phosphate <=> 5-Phospho-alpha-D-ribose 1-diphosphate. ATP + D-Ribose 5-phosphate <=> AMP + 5-Phospho-alpha-D-ribose 1-diphosphate (R01049, EC 2.7.6.1). Catalysed by ribose-phosphate pyrophosphokinase: LTT66_17730.
* Pyruvate => Acetyl-CoA. Pyruvate + CoA + NAD+ <=> Acetyl-CoA + CO2 + NADH + H+ (R00209, EC 1.2.1.104). Catalysed by pyruvate dehydrogenase E1 component subunit alpha: pdhA (LTT66_32260); pyruvate dehydrogenase E1 component subunit beta: LTT66_32265; pyruvate dehydrogenase E1 component: aceE (LTT66_03350); dihydrolipoyl dehydrogenase: lpdA; pyruvate dehydrogenase E2 component (dihydrolipoyllysine-residue acetyltransferase): sucB (LTT66_02885), LTT66_32270.
* Butanoyl-CoA => Crotonoyl-CoA. Butanoyl-CoA + FAD <=> FADH2 + Crotonoyl-CoA (R01175, EC 1.3.3.6). Catalysed by acyl-CoA oxidase: LTT66_36045.
* (S)-3-Hydroxybutanoyl-CoA <=> Acetoacetyl-CoA. (S)-3-Hydroxybutanoyl-CoA + NADP+ <=> Acetoacetyl-CoA + NADPH + H+ (R01976, EC 1.1.1.157). Catalysed by 3-hydroxybutyryl-CoA dehydrogenase: LTT66_09150, LTT66_15400.
* 2-Oxoglutarate => Succinyl-CoA. 2-Oxoglutarate + CoA + NAD+ <=> Succinyl-CoA + CO2 + NADH + H+ (R08549, EC 1.2.1.105). Catalysed by dihydrolipoyl dehydrogenase: lpdA; multifunctional 2-oxoglutarate metabolism enzyme: LTT66_19410.
* alpha-D-Glucose 6-phosphate <=> beta-D-Fructose 6-phosphate (R02740, EC 5.3.1.9). Catalysed by glucose-6-phosphate isomerase: pgi.
* L-Serine => Ammonia + Pyruvate. L-Serine <=> Pyruvate + Ammonia (R00220, EC 4.3.1.19). Catalysed by threonine dehydratase: ilvA (LTT66_01350), ilvA (LTT66_02170), LTT66_05025, LTT66_20990.
* D-Gluconic acid => 6-Phospho-D-gluconate. ATP + D-Gluconic acid <=> ADP + 6-Phospho-D-gluconate (R01737, EC 2.7.1.12). Catalysed by gluconokinase: LTT66_36985.
* Formaldehyde => Formate. S-(Hydroxymethyl)glutathione + NAD+ <=> S-Formylglutathione + NADH + H+ (R06983, EC 1.1.1.284). Catalysed by S-(hydroxymethyl)glutathione dehydrogenase / alcohol dehydrogenase: LTT66_03425.

## Modules complete in this genome
* Serine biosynthesis, glycerate-3P => serine (M00020)
* Citrate cycle, first carbon oxidation, oxaloacetate => 2-oxoglutarate (M00010)
* Citrate cycle, second carbon oxidation, 2-oxoglutarate => oxaloacetate (M00011)
* Glyoxylate cycle (M00012)
* Glycolysis, core module involving three-carbon compounds (M00002)
* Pentose phosphate pathway (Pentose phosphate cycle) (M00004)
* PRPP biosynthesis, ribose-5P => PRPP (M00005)
* Pentose phosphate pathway, oxidative phase, glucose-6P => ribulose-5P (M00006)
* Glycolysis (Embden-Meyerhof pathway), glucose => pyruvate (M00001)
* Pentose phosphate pathway, non-oxidative phase, fructose-6P => ribose-5P (M00007)
* Citrate cycle (TCA cycle, Krebs cycle) (M00009)
* Propanoyl-CoA metabolism, propanoyl-CoA => succinyl-CoA (M00741)
* Glycine cleavage system (M00621)
* Phosphate acetyltransferase-acetate kinase pathway, acetyl-CoA => acetate (M00579)
* CAM (Crassulacean acid metabolism), dark (M00168)
* Pyruvate oxidation, pyruvate => acetyl-CoA (M00307)
* Reductive pentose phosphate cycle (Calvin cycle) (M00165)
* Methylcitrate cycle (M00982)
